Carbon metabolism - Polaromonas sp. Pch-P
KEGG pathway poo01200
Organism: Polaromonas sp. Pch-P (Prokaryotes > Bacteria > Betaproteobacteria > Polaromonas)
Derived from the reference map by orthology, which does not show that the pathway is active here.
Class: Pathway map

Carbon metabolism is the most basic aspect of life. This map presents an overall view of central carbon metabolism, where the number of carbons is shown for each compound denoted by a circle, excluding a cofactor (CoA, CoM, THF, or THMPT) that is replaced by an asterisk. The map contains carbon utilization pathways of glycolysis (map00010), pentose phosphate pathway (map00030), and citrate cycle (map00020), and six known carbon fixation pathways (map00710 and map00720) as well as some pathways of methane metabolism (map00680). The six carbon fixation pathways are: (1) reductive pentose phosphate cycle (Calvin cycle) in plants and cyanobacteria that perform oxygenic photosynthesis, (2) reductive citrate cycle in photosynthetic green sulfur bacteria and some chemolithoautotrophs, (3) 3-hydroxypropionate bi-cycle in photosynthetic green nonsulfur bacteria, two variants of 4-hydroxybutyrate pathways in Crenarchaeota called (4) hydroxypropionate-hydroxybutyrate cycle and (5) dicarboxylate-hydroxybutyrate cycle, and (6) reductive acetyl-CoA pathway in methanogenic bacteria.

[Glycolysis, core module involving three-carbon compounds (module M00002, complete in this genome)]
Step 1: Glycerone phosphate <=> D-Glyceraldehyde 3-phosphate. D-Glyceraldehyde 3-phosphate <=> Glycerone phosphate (R01015, EC 5.3.1.1). Catalysed by triosephosphate isomerase (TIM): F7R28_16865.
Step 2: D-Glyceraldehyde 3-phosphate <=> 3-Phospho-D-glyceroyl phosphate. D-Glyceraldehyde 3-phosphate + Orthophosphate + NAD+ <=> 3-Phospho-D-glyceroyl phosphate + NADH + H+ (R01061, EC 1.2.1.12). Catalysed by glyceraldehyde 3-phosphate dehydrogenase (phosphorylating): gap (F7R28_02300).
Step 3: 3-Phospho-D-glyceroyl phosphate <=> 3-Phospho-D-glycerate. ATP + 3-Phospho-D-glycerate <=> ADP + 3-Phospho-D-glyceroyl phosphate (R01512, EC 2.7.2.3). Catalysed by phosphoglycerate kinase: pgk (F7R28_01415).
Step 4: 3-Phospho-D-glycerate <=> 2-Phospho-D-glycerate. 2-Phospho-D-glycerate <=> 3-Phospho-D-glycerate (R01518, EC 5.4.2.11). Catalysed by 2,3-bisphosphoglycerate-dependent phosphoglycerate mutase: gpmA (F7R28_19835); 2,3-bisphosphoglycerate-dependent phosphoglycerate mutase: F7R28_21055.
Step 5: 2-Phospho-D-glycerate <=> Phosphoenolpyruvate. 2-Phospho-D-glycerate <=> Phosphoenolpyruvate + H2O (R00658, EC 4.2.1.11). Catalysed by enolase 1/2/3: F7R28_16460.
Step 6: Phosphoenolpyruvate => Pyruvate. ATP + Pyruvate <=> ADP + Phosphoenolpyruvate (R00200, EC 2.7.1.40). Catalysed by pyruvate kinase: pyk (F7R28_01410).

[Pentose phosphate pathway, non-oxidative phase, fructose-6P => ribose-5P (module M00007, complete in this genome)]
Step 1: D-Fructose 6-phosphate + D-Glyceraldehyde 3-phosphate <=> D-Erythrose 4-phosphate + D-Xylulose 5-phosphate (R01067, EC 2.2.1.1). Catalysed by transketolase: tkt (F7R28_02305).
Step 2: D-Erythrose 4-phosphate + D-Fructose 6-phosphate <=> Sedoheptulose 7-phosphate + D-Glyceraldehyde 3-phosphate. Sedoheptulose 7-phosphate + D-Glyceraldehyde 3-phosphate <=> D-Erythrose 4-phosphate + D-Fructose 6-phosphate (R08575, EC 2.2.1.2). Catalysed by transaldolase: tal (F7R28_20530).
Step 3: Sedoheptulose 7-phosphate + D-Glyceraldehyde 3-phosphate <=> D-Ribose 5-phosphate + D-Xylulose 5-phosphate (R01641, EC 2.2.1.1). Catalysed by transketolase: tkt.
Step 4: D-Xylulose 5-phosphate <=> D-Ribulose 5-phosphate. D-Ribulose 5-phosphate <=> D-Xylulose 5-phosphate (R01529, EC 5.1.3.1). Catalysed by ribulose-phosphate 3-epimerase: F7R28_00945.
Step 5: D-Ribulose 5-phosphate <=> D-Ribose 5-phosphate. D-Ribose 5-phosphate <=> D-Ribulose 5-phosphate (R01056, EC 5.3.1.6). Catalysed by ribose 5-phosphate isomerase A: rpiA (F7R28_15375).

[Glyoxylate cycle (module M00012, complete in this genome)]
Step 1: Acetyl-CoA + Oxaloacetate <=> Citrate. Citrate + CoA <=> Acetyl-CoA + H2O + Oxaloacetate (R00351, EC 2.3.3.1). Catalysed by citrate synthase: F7R28_10170, gltA (F7R28_18255).
Step 2: Citrate => cis-Aconitate. Citrate <=> cis-Aconitate + H2O (R01325, EC 4.2.1.3). Catalysed by aconitate hydratase: acnA (F7R28_18145); aconitate hydratase 2 / 2-methylisocitrate dehydratase: F7R28_18200.
Step 3: cis-Aconitate => Isocitrate. Isocitrate <=> cis-Aconitate + H2O (R01900, EC 4.2.1.3). Catalysed by aconitate hydratase: acnA; aconitate hydratase 2 / 2-methylisocitrate dehydratase: F7R28_18200.
Step 4: Isocitrate => Glyoxylate. Isocitrate <=> Succinate + Glyoxylate (R00479, EC 4.1.3.1). Catalysed by isocitrate/methylisocitrate lyase: aceA (F7R28_10865).
Step 5: Acetyl-CoA + Glyoxylate <=> (S)-Malate. (S)-Malate + CoA <=> Acetyl-CoA + H2O + Glyoxylate (R00472, EC 2.3.3.9). Catalysed by malate synthase: F7R28_01150.
Step 6: (S)-Malate <=> Oxaloacetate. (S)-Malate + NAD+ <=> Oxaloacetate + NADH + H+ (R00342, EC 1.1.1.37). Catalysed by malate dehydrogenase: F7R28_18220.

[Glycine cleavage system (module M00621, complete in this genome)]
Step 1: Glycine + Lipoylprotein <=> [Protein]-S8-aminomethyldihydrolipoyllysine + CO2 (R03425, EC 1.4.4.2). Catalysed by glycine cleavage system P protein (glycine dehydrogenase): gcvP (F7R28_09895).
Step 2: [Protein]-S8-aminomethyldihydrolipoyllysine + Tetrahydrofolate <=> Dihydrolipoylprotein + 5,10-Methylenetetrahydrofolate + Ammonia (R04125, EC 2.1.2.10). Catalysed by glycine cleavage system T protein (aminomethyltransferase): gcvT (F7R28_09905).
Step 3: Dihydrolipoylprotein => Lipoylprotein. Dihydrolipoylprotein + NAD+ <=> Lipoylprotein + NADH + H+ (R03815, EC 1.8.1.4). Catalysed by dihydrolipoyl dehydrogenase: lpdA (F7R28_12130), lpdA (F7R28_12460).
Step 4: From the substrate of step 2: Glycine + Tetrahydrofolate => Ammonia + 5,10-Methylenetetrahydrofolate. Glycine + Tetrahydrofolate + NAD+ <=> 5,10-Methylenetetrahydrofolate + Ammonia + CO2 + NADH + H+ (R01221, EC 1.4.1.27). Catalysed by glycine cleavage system P protein (glycine dehydrogenase): gcvP; dihydrolipoyl dehydrogenase: lpdA; glycine cleavage system T protein (aminomethyltransferase): gcvT; glycine cleavage system H protein: gcvH (F7R28_09900).

[Serine biosynthesis, glycerate-3P => serine (module M00020, complete in this genome)]
Step 1: 3-Phospho-D-glycerate => 3-Phosphonooxypyruvate. 3-Phospho-D-glycerate + NAD+ <=> 3-Phosphonooxypyruvate + NADH + H+ (R01513, EC 1.1.1.95). Catalysed by D-3-phosphoglycerate dehydrogenase / 2-oxoglutarate reductase: F7R28_05620, F7R28_12975, serA (F7R28_13610).
Step 2: 3-Phosphonooxypyruvate => O-Phospho-L-serine. O-Phospho-L-serine + 2-Oxoglutarate <=> 3-Phosphonooxypyruvate + L-Glutamate (R04173, EC 2.6.1.52). Catalysed by phosphoserine aminotransferase: serC (F7R28_09275).
Step 3: O-Phospho-L-serine => L-Serine. O-Phospho-L-serine + H2O <=> L-Serine + Orthophosphate (R00582, EC 3.1.3.3). Catalysed by phosphoserine phosphatase: serB (F7R28_11870).

[Citrate cycle, first carbon oxidation, oxaloacetate => 2-oxoglutarate (module M00010, complete in this genome)]
Step 1: Oxaloacetate + Acetyl-CoA <=> Citrate. Reaction R00351 (F7R28_10170, gltA), as in step 1 of module M00012.
Step 2: Citrate => Isocitrate. Reaction R01325 (acnA, F7R28_18200), as in step 2 of module M00012. Then: Reaction R01900 (acnA, F7R28_18200), as in step 3 of module M00012. Alternatively: Citrate <=> Isocitrate (R01324, EC 4.2.1.3). Catalysed by aconitate hydratase: acnA; aconitate hydratase 2 / 2-methylisocitrate dehydratase: F7R28_18200.
Step 3: Isocitrate => 2-Oxoglutarate. Isocitrate + NADP+ <=> Oxalosuccinate + NADPH + H+ (R01899, EC 1.1.1.42). Catalysed by isocitrate dehydrogenase: F7R28_13055. Then: Oxalosuccinate <=> 2-Oxoglutarate + CO2 (R00268, EC 1.1.1.42). Catalysed by isocitrate dehydrogenase: F7R28_13055. Alternatively: Isocitrate + NADP+ <=> 2-Oxoglutarate + CO2 + NADPH + H+ (R00267, EC 1.1.1.42). Catalysed by isocitrate dehydrogenase: F7R28_13055.

[Cysteine biosynthesis, serine => cysteine (module M00021, complete in this genome)]
Step 1: L-Serine => O-Acetyl-L-serine. L-Serine + Acetyl-CoA <=> O-Acetyl-L-serine + CoA (R00586, EC 2.3.1.30). Catalysed by serine O-acetyltransferase: F7R28_05975, F7R28_09990, cysE (F7R28_16995).
Step 2: O-Acetyl-L-serine + Hydrogen sulfide => L-Cysteine. O-Acetyl-L-serine + Hydrogen sulfide <=> L-Cysteine + Acetate (R00897, EC 2.5.1.47). Catalysed by cysteine synthase: F7R28_16645.

[Reductive pentose phosphate cycle (Calvin cycle) (module M00165, partly present)]
Step 1: CO2 + D-Ribulose 1,5-bisphosphate => 3-Phospho-D-glycerate. Reaction R00024. No gene is listed for this step.
Step 2: 3-Phospho-D-glycerate <=> 3-Phospho-D-glyceroyl phosphate. Reaction R01512 (pgk), as in step 3 of module M00002.
Step 3: 3-Phospho-D-glyceroyl phosphate <=> D-Glyceraldehyde 3-phosphate. Reaction R01061 (gap), as in step 2 of module M00002.
Step 4: D-Glyceraldehyde 3-phosphate <=> Glycerone phosphate. Reaction R01015 (F7R28_16865), as in step 1 of module M00002.
Step 5: D-Glyceraldehyde 3-phosphate + Glycerone phosphate <=> D-Fructose 1,6-bisphosphate. D-Fructose 1,6-bisphosphate <=> Glycerone phosphate + D-Glyceraldehyde 3-phosphate (R01068, EC 4.1.2.13). Catalysed by fructose-bisphosphate aldolase, class II: F7R28_01385.
Step 6: D-Fructose 1,6-bisphosphate => D-Fructose 6-phosphate. D-Fructose 1,6-bisphosphate + H2O <=> D-Fructose 6-phosphate + Orthophosphate (R00762, EC 3.1.3.11). Catalysed by fructose-1,6-bisphosphatase I: F7R28_08465.
Step 7: D-Fructose 6-phosphate + D-Glyceraldehyde 3-phosphate <=> D-Erythrose 4-phosphate + D-Xylulose 5-phosphate. Reaction R01067 (tkt), as in step 1 of module M00007.
Step 8: D-Erythrose 4-phosphate + Glycerone phosphate => Sedoheptulose 1,7-bisphosphate. Sedoheptulose 1,7-bisphosphate <=> Glycerone phosphate + D-Erythrose 4-phosphate (R01829, EC 4.1.2.13). Catalysed by fructose-bisphosphate aldolase, class II: F7R28_01385.
Step 9: From the product of step 7: D-Erythrose 4-phosphate + D-Fructose 6-phosphate <=> Sedoheptulose 7-phosphate + D-Glyceraldehyde 3-phosphate. Reaction R08575 (tal), as in step 2 of module M00007.
Step 10: From the product of step 8: Sedoheptulose 1,7-bisphosphate => Sedoheptulose 7-phosphate. Reaction R01845. No gene is listed for this step.
Step 11: Sedoheptulose 7-phosphate + D-Glyceraldehyde 3-phosphate <=> D-Ribose 5-phosphate + D-Xylulose 5-phosphate. Reaction R01641 (tkt), as in step 3 of module M00007.
Step 12: D-Ribose 5-phosphate <=> D-Ribulose 5-phosphate. Reaction R01056 (rpiA), as in step 5 of module M00007.
Step 13: From the product of step 11: D-Xylulose 5-phosphate <=> D-Ribulose 5-phosphate. Reaction R01529 (F7R28_00945), as in step 4 of module M00007.
Step 14: D-Ribulose 5-phosphate => D-Ribulose 1,5-bisphosphate. Reaction R01523. No gene is listed for this step.

[Dicarboxylate-hydroxybutyrate cycle (module M00374, partly present)]
Step 1: Acetyl-CoA <=> Pyruvate. Reaction R01196. No gene is listed for this step.
Step 2: Pyruvate => Phosphoenolpyruvate. ATP + Pyruvate + H2O <=> AMP + Phosphoenolpyruvate + Orthophosphate (R00199, EC 2.7.9.2). Catalysed by pyruvate, water dikinase: ppsA (F7R28_15655).
Step 3: Phosphoenolpyruvate => Oxaloacetate. Orthophosphate + Oxaloacetate <=> H2O + Phosphoenolpyruvate + CO2 (R00345, EC 4.1.1.31). Catalysed by phosphoenolpyruvate carboxylase: F7R28_18535.
Step 4: Oxaloacetate <=> (S)-Malate. Reaction R00342 (F7R28_18220), as in step 6 of module M00012.
Step 5: (S)-Malate <=> Fumarate. (S)-Malate <=> Fumarate + H2O (R01082, EC 4.2.1.2). Catalysed by fumarate hydratase, class I: F7R28_10740; fumarate hydratase, class II: fumC (F7R28_10750).
Step 6: Fumarate <=> Succinate. Quinone + Succinate <=> Hydroquinone + Fumarate (R02164, EC 1.3.5.1). Catalysed by succinate dehydrogenase flavoprotein subunit: F7R28_18240; succinate dehydrogenase iron-sulfur subunit: F7R28_18245; succinate dehydrogenase cytochrome b subunit: sdhC (F7R28_18230); succinate dehydrogenase membrane anchor subunit: sdhD (F7R28_18235).
Step 7: Succinate <=> Succinyl-CoA. ATP + Succinate + CoA <=> ADP + Orthophosphate + Succinyl-CoA (R00405, EC 6.2.1.5). Catalysed by succinyl-CoA synthetase alpha subunit: sucD (F7R28_01800); succinyl-CoA synthetase beta subunit: sucC (F7R28_01805).
Step 8: Succinyl-CoA => Succinate semialdehyde. Reaction R09280. No gene is listed for this step.
Step 9: Succinate semialdehyde <=> 4-Hydroxybutanoic acid. Reaction R09281. No gene is listed for this step.
Step 10: 4-Hydroxybutanoic acid => 4-Hydroxybutyryl-CoA. Reaction R09279. No gene is listed for this step.
Step 11: 4-Hydroxybutyryl-CoA <=> Crotonoyl-CoA. 4-Hydroxybutyryl-CoA <=> Crotonoyl-CoA + H2O (R10782, EC 4.2.1.120). Catalysed by 4-hydroxybutyryl-CoA dehydratase / vinylacetyl-CoA-Delta-isomerase: F7R28_12325.
Step 12: Crotonoyl-CoA <=> (S)-3-Hydroxybutanoyl-CoA. (S)-3-Hydroxybutanoyl-CoA <=> Crotonoyl-CoA + H2O (R03026, EC 4.2.1.150, 4.2.1.17). Catalysed by short-chain-enoyl-CoA hydratase: F7R28_05330; 3-hydroxyacyl-CoA dehydrogenase / enoyl-CoA hydratase / 3-hydroxybutyryl-CoA epimerase: F7R28_12675.
Step 13: (S)-3-Hydroxybutanoyl-CoA <=> Acetoacetyl-CoA. (S)-3-Hydroxybutanoyl-CoA + NAD+ <=> Acetoacetyl-CoA + NADH + H+ (R01975, EC 1.1.1.35). Catalysed by 3-hydroxyacyl-CoA dehydrogenase / enoyl-CoA hydratase / 3-hydroxybutyryl-CoA epimerase: F7R28_12675; 3-hydroxyacyl-CoA dehydrogenase: F7R28_06110, F7R28_13545.
Step 14: Acetoacetyl-CoA <=> Acetyl-CoA. 2 Acetyl-CoA <=> CoA + Acetoacetyl-CoA (R00238, EC 2.3.1.16, 2.3.1.9). Catalysed by acetyl-CoA C-acetyltransferase: F7R28_00185, F7R28_11065, F7R28_12680, F7R28_13550.

[Glycolysis (Embden-Meyerhof pathway), glucose => pyruvate (module M00001, partly present)]
Step 1: alpha-D-Glucose => alpha-D-Glucose 6-phosphate. ATP + alpha-D-Glucose <=> ADP + alpha-D-Glucose 6-phosphate (R01786, EC 2.7.1.2). Catalysed by glucokinase: F7R28_21015.
Step 2: alpha-D-Glucose 6-phosphate <=> D-Fructose 6-phosphate (R13199, EC 5.3.1.9). Catalysed by glucose-6-phosphate isomerase: F7R28_20525.
Step 3: D-Fructose 6-phosphate => D-Fructose 1,6-bisphosphate. Reaction R00756 or R05805. No gene is listed for this step.
Step 4: D-Fructose 1,6-bisphosphate <=> Glycerone phosphate + D-Glyceraldehyde 3-phosphate. Reaction R01068 (F7R28_01385), as in step 5 of module M00165.
Step 5: Glycerone phosphate <=> D-Glyceraldehyde 3-phosphate. Reaction R01015 (F7R28_16865), as in step 1 of module M00002.
Step 6: D-Glyceraldehyde 3-phosphate <=> 3-Phospho-D-glyceroyl phosphate. Reaction R01061 (gap), as in step 2 of module M00002.
Step 7: 3-Phospho-D-glyceroyl phosphate <=> 3-Phospho-D-glycerate. Reaction R01512 (pgk), as in step 3 of module M00002.
Step 8: 3-Phospho-D-glycerate <=> 2-Phospho-D-glycerate. Reaction R01518 (gpmA, F7R28_21055), as in step 4 of module M00002.
Step 9: 2-Phospho-D-glycerate <=> Phosphoenolpyruvate. Reaction R00658 (F7R28_16460), as in step 5 of module M00002.
Step 10: Phosphoenolpyruvate => Pyruvate. Reaction R00200 (pyk), as in step 6 of module M00002.

[Pentose phosphate pathway (Pentose phosphate cycle) (module M00004, partly present)]
Step 1: beta-D-Glucose 6-phosphate => D-Glucono-1,5-lactone 6-phosphate. beta-D-Glucose 6-phosphate + NADP+ <=> D-Glucono-1,5-lactone 6-phosphate + NADPH + H+ (R02736, EC 1.1.1.363, 1.1.1.49). Catalysed by glucose-6-phosphate 1-dehydrogenase: zwf (F7R28_20535). Alternatively: beta-D-Glucose 6-phosphate + NAD+ <=> D-Glucono-1,5-lactone 6-phosphate + NADH + H+ (R10907, EC 1.1.1.363). Catalysed by glucose-6-phosphate 1-dehydrogenase: zwf.
Step 2: D-Glucono-1,5-lactone 6-phosphate => 6-Phospho-D-gluconate. Reaction R02035. No gene is listed for this step.
Step 3: 6-Phospho-D-gluconate => D-Ribulose 5-phosphate. Reaction R01528 or R10221. No gene is listed for this step.
Step 4: D-Ribulose 5-phosphate <=> D-Xylulose 5-phosphate. Reaction R01529 (F7R28_00945), as in step 4 of module M00007.
Step 5: From the product of step 3: D-Ribulose 5-phosphate <=> D-Ribose 5-phosphate. Reaction R01056 (rpiA), as in step 5 of module M00007.
Step 6: D-Ribose 5-phosphate + D-Xylulose 5-phosphate <=> Sedoheptulose 7-phosphate + D-Glyceraldehyde 3-phosphate. Reaction R01641 (tkt), as in step 3 of module M00007.
Step 7: Sedoheptulose 7-phosphate + D-Glyceraldehyde 3-phosphate <=> D-Erythrose 4-phosphate + D-Fructose 6-phosphate. Reaction R08575 (tal), as in step 2 of module M00007.
Step 8: D-Erythrose 4-phosphate + D-Xylulose 5-phosphate <=> D-Fructose 6-phosphate + D-Glyceraldehyde 3-phosphate. Reaction R01067 (tkt), as in step 1 of module M00007.
Step 9: D-Fructose 6-phosphate <=> alpha-D-Glucose 6-phosphate. Reaction R13199 (F7R28_20525), as in step 2 of module M00001.
Step 10: alpha-D-Glucose 6-phosphate <=> beta-D-Glucose 6-phosphate (R02739, EC 5.3.1.9). Catalysed by glucose-6-phosphate isomerase: F7R28_20525.

[Formaldehyde assimilation, serine pathway (module M00346, partly present)]
Step 1: Glycine => L-Serine. 5,10-Methylenetetrahydrofolate + Glycine + H2O <=> Tetrahydrofolate + L-Serine (R00945, EC 2.1.2.1). Catalysed by glycine hydroxymethyltransferase: F7R28_10445.
Step 2: L-Serine => Hydroxypyruvate. L-Serine + Glyoxylate <=> Hydroxypyruvate + Glycine (R00588, EC 2.6.1.45). Catalysed by alanine-glyoxylate transaminase / serine-glyoxylate transaminase / serine-pyruvate transaminase: F7R28_03120, F7R28_15565.
Step 3: Hydroxypyruvate => D-Glycerate. Reaction R01388. No gene is listed for this step.
Step 4: D-Glycerate => 2-Phospho-D-glycerate. D-Glycerate + ATP <=> 2-Phospho-D-glycerate + ADP (R08572, EC 2.7.1.165). Catalysed by glycerate 2-kinase: F7R28_08190.
Step 5: 2-Phospho-D-glycerate <=> Phosphoenolpyruvate. Reaction R00658 (F7R28_16460), as in step 5 of module M00002.
Step 6: Phosphoenolpyruvate => Oxaloacetate. Reaction R00345 (F7R28_18535), as in step 3 of module M00374.
Step 7: Oxaloacetate <=> (S)-Malate. Reaction R00342 (F7R28_18220), as in step 6 of module M00012.
Step 8: (S)-Malate => L-Malyl-CoA. Reaction R01256. No gene is listed for this step.
Step 9: L-Malyl-CoA <=> Glyoxylate. Reaction R00473. No gene is listed for this step.
Step 10: Glyoxylate => Glycine. Reaction R00588 (F7R28_03120, F7R28_15565), as in step 2 of module M00346.

[Photorespiration (module M00532, partly present)]
Step 1: D-Ribulose 1,5-bisphosphate => 2-Phosphoglycolate + 3-Phospho-D-glycerate. Reaction R03140. No gene is listed for this step.
Step 2: 2-Phosphoglycolate => Glycolate. Reaction R01334. No gene is listed for this step.
Step 3: Glycolate + Oxygen => Glyoxylate + Hydrogen peroxide. Reaction R00475. No gene is listed for this step.
Step 4: Hydrogen peroxide => Oxygen. 2 Hydrogen peroxide <=> Oxygen + 2 H2O (R00009, EC 1.11.1.6). Catalysed by catalase: F7R28_07815, F7R28_10090, F7R28_14080.
Step 5: From the product of step 3: Glyoxylate + L-Glutamate => 2-Oxoglutarate + Glycine. Glycine + 2-Oxoglutarate <=> Glyoxylate + L-Glutamate (R00372, EC 2.6.1.44). Catalysed by alanine-glyoxylate transaminase / serine-glyoxylate transaminase / serine-pyruvate transaminase: F7R28_03120, F7R28_15565.
  Alternative to step 5: Glyoxylate => Glycine. L-Alanine + Glyoxylate <=> Pyruvate + Glycine (R00369, EC 2.6.1.44). Catalysed by alanine-glyoxylate transaminase / serine-glyoxylate transaminase / serine-pyruvate transaminase: F7R28_03120, F7R28_15565.
Step 6: Glycine => L-Serine. Reaction R00945 (F7R28_10445), as in step 1 of module M00346.
Step 7: L-Serine + Glyoxylate => Hydroxypyruvate + Glycine. Reaction R00588 (F7R28_03120, F7R28_15565), as in step 2 of module M00346.
Step 8: Hydroxypyruvate => D-Glycerate. Reaction R01388 or R01392. No gene is listed for this step.
Step 9: D-Glycerate => 3-Phospho-D-glycerate. Reaction R01514. No gene is listed for this step.
Step 10: From the product of step 7: Glycine => Ammonia. Reaction R01221 (gcvP, lpdA, gcvT, gcvH), as in step 4 of module M00621.

[Semi-phosphorylative Entner-Doudoroff pathway, gluconate => glycerate-3P (module M00308, partly present)]
Step 1: D-Gluconic acid => 2-Dehydro-3-deoxy-D-gluconate. Reaction R01538. No gene is listed for this step.
Step 2: 2-Dehydro-3-deoxy-D-gluconate => 2-Dehydro-3-deoxy-6-phospho-D-gluconate. ATP + 2-Dehydro-3-deoxy-D-gluconate <=> ADP + 2-Dehydro-3-deoxy-6-phospho-D-gluconate (R01541, EC 2.7.1.45). Catalysed by 2-dehydro-3-deoxygluconokinase: F7R28_17890.
Step 3: 2-Dehydro-3-deoxy-6-phospho-D-gluconate <=> D-Glyceraldehyde 3-phosphate + Pyruvate (R05605, EC 4.1.2.14). Catalysed by 2-dehydro-3-deoxyphosphogluconate aldolase / (4S)-4-hydroxy-2-oxoglutarate aldolase: eda (F7R28_17945).
Step 4: D-Glyceraldehyde 3-phosphate <=> 3-Phospho-D-glyceroyl phosphate. Reaction R01061 (gap), as in step 2 of module M00002.
Step 5: 3-Phospho-D-glyceroyl phosphate <=> 3-Phospho-D-glycerate. Reaction R01512 (pgk), as in step 3 of module M00002.

[Propanoyl-CoA metabolism, propanoyl-CoA => succinyl-CoA (module M00741, partly present)]
Step 1: Propanoyl-CoA => (S)-Methylmalonyl-CoA. ATP + Propanoyl-CoA + HCO3- <=> ADP + Orthophosphate + (S)-Methylmalonyl-CoA (R01859, EC 6.4.1.3). Catalysed by propionyl-CoA carboxylase alpha subunit: F7R28_11155; propionyl-CoA carboxylase beta subunit: F7R28_11145.
Step 2: (S)-Methylmalonyl-CoA => (R)-Methylmalonyl-CoA. Reaction R02765. No gene is listed for this step.
Step 3: (R)-Methylmalonyl-CoA <=> Succinyl-CoA (R00833, EC 5.4.99.2). Catalysed by methylmalonyl-CoA mutase: scpA (F7R28_11130).

[Further reactions]
  Acetyl-CoA => Malonyl-CoA. ATP + Acetyl-CoA + HCO3- <=> ADP + Orthophosphate + Malonyl-CoA (R00742, EC 6.4.1.2). Catalysed by acetyl-CoA carboxylase, biotin carboxylase subunit: accC (F7R28_06655); acetyl-CoA carboxylase carboxyl transferase subunit alpha: F7R28_10525; acetyl-CoA carboxylase carboxyl transferase subunit beta: F7R28_18340; acetyl-CoA carboxylase biotin carboxyl carrier protein: F7R28_06650.
  3-Hydroxypropionyl-CoA => Propenoyl-CoA. 3-Hydroxypropionyl-CoA <=> Propenoyl-CoA + H2O (R03045, EC 4.2.1.17). Catalysed by 3-hydroxyacyl-CoA dehydrogenase / enoyl-CoA hydratase / 3-hydroxybutyryl-CoA epimerase: F7R28_12675.
  Acetoacetyl-CoA <=> (R)-3-Hydroxybutanoyl-CoA. (R)-3-Hydroxybutanoyl-CoA + NADP+ <=> Acetoacetyl-CoA + NADPH + H+ (R01977, EC 1.1.1.36). Catalysed by acetoacetyl-CoA reductase: phbB (F7R28_11070).
  Acetate => Acetyl-CoA. ATP + Acetate + CoA <=> AMP + Diphosphate + Acetyl-CoA (R00235, EC 6.2.1.1). Catalysed by acetyl-CoA synthetase: F7R28_08510.
  10-Formyltetrahydrofolate => 5,10-Methenyltetrahydrofolate. 5,10-Methenyltetrahydrofolate + H2O <=> 10-Formyltetrahydrofolate + H+ (R01655, EC 3.5.4.9). Catalysed by methylenetetrahydrofolate dehydrogenase (NADP+) / methenyltetrahydrofolate cyclohydrolase: folD (F7R28_12100).
  5,10-Methenyltetrahydrofolate => 5,10-Methylenetetrahydrofolate. 5,10-Methylenetetrahydrofolate + NADP+ <=> 5,10-Methenyltetrahydrofolate + NADPH (R01220, EC 1.5.1.5). Catalysed by methylenetetrahydrofolate dehydrogenase (NADP+) / methenyltetrahydrofolate cyclohydrolase: folD.
  5,10-Methylenetetrahydrofolate => 5-Methyltetrahydrofolate. 5-Methyltetrahydrofolate + NAD+ <=> 5,10-Methylenetetrahydrofolate + NADH + H+ (R07168, EC 1.5.1.54). Catalysed by methylenetetrahydrofolate reductase (NADH): metF (F7R28_21210).
  Propanoyl-CoA => Propenoyl-CoA. Electron-transferring flavoprotein + Propanoyl-CoA <=> Reduced electron-transferring flavoprotein + Propenoyl-CoA (R04432, EC 1.3.8.1). Catalysed by butyryl-CoA dehydrogenase: F7R28_00175.
  3-Oxopropanoate => Acetyl-CoA. 3-Oxopropanoate + CoA + NAD+ <=> Acetyl-CoA + CO2 + NADH + H+ (R00705, EC 1.2.1.18, 1.2.1.27). Catalysed by malonate-semialdehyde dehydrogenase (acetylating) / methylmalonate-semialdehyde dehydrogenase: mmsA (F7R28_05690).
  3-Oxopropanoate => Acetyl-CoA. 3-Oxopropanoate + CoA + NADP+ <=> Acetyl-CoA + CO2 + NADPH + H+ (R00706, EC 1.2.1.18). Catalysed by malonate-semialdehyde dehydrogenase (acetylating) / methylmalonate-semialdehyde dehydrogenase: mmsA.
  6-Phospho-D-gluconate => 2-Dehydro-3-deoxy-6-phospho-D-gluconate. 6-Phospho-D-gluconate <=> 2-Dehydro-3-deoxy-6-phospho-D-gluconate + H2O (R02036, EC 4.2.1.12). Catalysed by phosphogluconate dehydratase: F7R28_17950.
  (S)-Malate <=> Pyruvate + CO2. (S)-Malate + NADP+ <=> Pyruvate + CO2 + NADPH + H+ (R00216, EC 1.1.1.40). Catalysed by malate dehydrogenase (oxaloacetate-decarboxylating)(NADP+): F7R28_02385.
  D-Ribose 5-phosphate <=> 5-Phospho-alpha-D-ribose 1-diphosphate. ATP + D-Ribose 5-phosphate <=> AMP + 5-Phospho-alpha-D-ribose 1-diphosphate (R01049, EC 2.7.6.1). Catalysed by ribose-phosphate pyrophosphokinase: prs (F7R28_07300).
  2-Oxoglutarate <=> L-Glutamate. L-Glutamate + NADP+ + H2O <=> 2-Oxoglutarate + Ammonia + NADPH + H+ (R00248, EC 1.4.1.3). Catalysed by glutamate dehydrogenase (NAD(P)+): F7R28_16735.
  (Z)-But-2-ene-1,2,3-tricarboxylate <=> (2S,3R)-3-Hydroxybutane-1,2,3-tricarboxylate. (2S,3R)-3-Hydroxybutane-1,2,3-tricarboxylate <=> (Z)-But-2-ene-1,2,3-tricarboxylate + H2O (R04425, EC 4.2.1.99). Catalysed by aconitate hydratase 2 / 2-methylisocitrate dehydratase: F7R28_18200; aconitate hydratase A / 2-methylisocitrate dehydratase: acnA.
  Pyruvate => Acetyl-CoA. Pyruvate + CoA + NAD+ <=> Acetyl-CoA + CO2 + NADH + H+ (R00209, EC 1.2.1.104). Catalysed by pyruvate dehydrogenase E1 component: aceE (F7R28_12115), aceE (F7R28_19120); dihydrolipoyl dehydrogenase: lpdA; pyruvate dehydrogenase E2 component (dihydrolipoyllysine-residue acetyltransferase): aceF (F7R28_12120).
  Succinate semialdehyde <=> 4-Hydroxybutanoic acid. 4-Hydroxybutanoic acid + NAD+ <=> Succinate semialdehyde + NADH + H+ (R01644, EC 1.1.1.61). Catalysed by 4-hydroxybutyrate dehydrogenase: F7R28_13660.
  Butanoyl-CoA => Crotonoyl-CoA. Butanoyl-CoA + FAD <=> FADH2 + Crotonoyl-CoA (R01175, EC 1.3.8.1). Catalysed by butyryl-CoA dehydrogenase: F7R28_00175.
  (S)-3-Hydroxybutanoyl-CoA <=> Acetoacetyl-CoA. (S)-3-Hydroxybutanoyl-CoA + NADP+ <=> Acetoacetyl-CoA + NADPH + H+ (R01976, EC 1.1.1.157). Catalysed by 3-hydroxybutyryl-CoA dehydrogenase: F7R28_12965.
  2-Oxoglutarate => Succinyl-CoA. 2-Oxoglutarate + CoA + NAD+ <=> Succinyl-CoA + CO2 + NADH + H+ (R08549, EC 1.2.1.105). Catalysed by dihydrolipoyl dehydrogenase: lpdA; 2-oxoglutarate dehydrogenase E2 component (dihydrolipoamide succinyltransferase): odhB (F7R28_12455).
  alpha-D-Glucose 6-phosphate <=> beta-D-Fructose 6-phosphate (R02740, EC 5.3.1.9). Catalysed by glucose-6-phosphate isomerase: F7R28_20525.
  L-Serine => Ammonia + Pyruvate. L-Serine <=> Pyruvate + Ammonia (R00220, EC 4.3.1.19). Catalysed by threonine dehydratase: F7R28_00545, F7R28_03240, ilvA (F7R28_20585).
  Formate => CO2. Formate + NAD+ <=> H+ + CO2 + NADH (R00519, EC 1.17.1.9). Catalysed by formate dehydrogenase major subunit: F7R28_11485, F7R28_19630, F7R28_19670; formate dehydrogenase iron-sulfur subunit: F7R28_19625, F7R28_19675; formate dehydrogenase subunit delta: F7R28_19660; formate dehydrogenase subunit gamma: F7R28_19615, F7R28_19680; formate dehydrogenase beta subunit: F7R28_11495.
  D-Gluconic acid => 6-Phospho-D-gluconate. ATP + D-Gluconic acid <=> ADP + 6-Phospho-D-gluconate (R01737, EC 2.7.1.12). Catalysed by gluconokinase: F7R28_20940.
  Formaldehyde => Formate. S-Formylglutathione + H2O <=> Formate + Glutathione (R00527, EC 3.1.2.12). Catalysed by S-formylglutathione hydrolase: fghA (F7R28_16205).
  Formaldehyde => Formate. S-(Hydroxymethyl)glutathione + NAD+ <=> S-Formylglutathione + NADH + H+ (R06983, EC 1.1.1.284). Catalysed by S-(hydroxymethyl)glutathione dehydrogenase / alcohol dehydrogenase: F7R28_16200.
  Formamide => Formate + Ammonia. Formamide + H2O <=> Formate + Ammonia (R00524, EC 3.5.1.49). Catalysed by formamidase: F7R28_08310.
  Links beta-D-Glucose and D-Glucono-1,5-lactone. beta-D-Glucose + NAD+ <=> D-Glucono-1,5-lactone + NADH + H+ (R01520, EC 1.1.1.47). Catalysed by glucose 1-dehydrogenase: F7R28_17905.
  Links beta-D-Glucose and D-Glucono-1,5-lactone. beta-D-Glucose + NADP+ <=> D-Glucono-1,5-lactone + NADPH + H+ (R01521, EC 1.1.1.47). Catalysed by glucose 1-dehydrogenase: F7R28_17905.

[Modules complete in this genome]
  Serine biosynthesis, glycerate-3P => serine (M00020)
  Cysteine biosynthesis, serine => cysteine (M00021)
  Citrate cycle, first carbon oxidation, oxaloacetate => 2-oxoglutarate (M00010)
  Glyoxylate cycle (M00012)
  Glycolysis, core module involving three-carbon compounds (M00002)
  PRPP biosynthesis, ribose-5P => PRPP (M00005)
  Pentose phosphate pathway, non-oxidative phase, fructose-6P => ribose-5P (M00007)
  Glycine cleavage system (M00621)
  CAM (Crassulacean acid metabolism), dark (M00168)
  Pyruvate oxidation, pyruvate => acetyl-CoA (M00307)
